filtered-Reactions.tbl (DriesClose/Validation-PaRMMoSaHN): adenine and adenosine salvage II
Organism: an organism or community that the file does not name
4 reactions and 3 genes.

1. AMP:diphosphate phospho-D-ribosyltransferase (rxn00139_c0), EC 2.4.2.8
   PRPP + Adenine -> H+ + AMP + PPi  (cytosol)
   Genes: OCPOBL_10820 or OCPOBL_27605

2. GMP:diphosphate 5-phospho-alpha-D-ribosyltransferase (rxn00915_c0), EC 2.4.2.22
   PRPP + Guanine -> H+ + PPi + GMP  (cytosol)
   Genes: OCPOBL_10820 or OCPOBL_27605 or OCPOBL_27870

3. 1-(5'-Phosphoribosyl)-5-amino-4-imidazolecarboxamide:pyrophosphate phosphoribosyltransferase (rxn03039_c0), EC 2.4.2.7
   PRPP + 5-Amino-4-imidazolecarboxyamide -> H+ + PPi + AICAR  (cytosol)
   Genes: OCPOBL_10820

4. adenine phosphoribosyltransferase (rxn12778_c0), EC 2.4.2.7
   H+ + PPi + AICAR <-> PRPP + C04051  (cytosol)
   Genes: OCPOBL_10820